Pathway: Homologous recombination - Nostoc sp. UHCC 0702
KEGG pathway nosu03440
Organism: Nostoc sp. UHCC 0702 (Prokaryotes > Bacteria > Cyanobacteriota > Nostoc)
Genes are placed on KEGG's reference pathway by orthology. The organism may not use every step.
Only part of this genome's gene assignments is listed here.
Class: Genetic Information Processing > Replication and repair

Genes:
- ruvC (JYQ62_05750): crossover junction endodeoxyribonuclease RuvC [K01159; EC 3.1.21.10]
- dnaB (JYQ62_32055): replicative DNA helicase [K02314; EC 5.6.2.3]
- polA (JYQ62_35860): DNA polymerase I [K02335; EC 2.7.7.7]
- holA (JYQ62_04620): DNA polymerase III subunit delta [K02340; EC 2.7.7.7]
- holB (JYQ62_15375): DNA polymerase III subunit delta' [K02341; EC 2.7.7.7]
- JYQ62_36220: DNA polymerase III subunit gamma/tau [K02343; EC 2.7.7.7]
- JYQ62_29500: SMC family ATPase [K03546]
- ruvB (JYQ62_14220): holliday junction DNA helicase RuvB [K03551; EC 5.6.2.4]
- recA (JYQ62_04245): recombination protein RecA [K03553]
- recO (JYQ62_35485): DNA repair protein RecO (recombination protein O) [K03584]
- recF (JYQ62_34540): DNA replication and repair protein RecF [K03629]
- recN (JYQ62_07835): DNA repair protein RecN (Recombination protein N) [K03631]
- priA (JYQ62_08060): primosomal protein N' (replication factor Y) (superfamily II helicase) [K04066; EC 5.6.2.4]
